One subsystem of NT5020 (franciscozorrilla/melanie_screen_GEMs), a genome-scale metabolic model of an organism or community that the file does not name: 7 reactions and 5 genes.
The model file names no subsystems; reactions are grouped by the subsystem or pathway that their identifiers have in BiGG, VMH, KEGG or MetaCyc, so a group may be only a fragment of its pathway.

- FADH2 + Menaquinone 8 -> FAD + Menaquinol 8 in the cytosol. Menaquinone:FAD oxidoreductase, encoded by NC_014370_1_1111.
- 2 H+ [cytosol] + H2 [cytosol] + Menaquinone 8 [cytosol] -> Menaquinol 8 [cytosol] + 2 H+ [extracellular space]. Hydrogenase (menaquinone8: 2 protons), encoded by NC_014370_1_916.
- 3 H+ + NADH + Ferredoxin (reduced form 4:2) -> 2 H2 + NAD+ + Ferredoxin (oxidized form 4:2) in the cytosol. Ferredoxin NADH linked hydrogenase, encoded by NC_014371_1_540.
- 2 H2 + NADP+ + Ferredoxin (oxidized form 4:2) <-> 3 H+ + NADPH + Ferredoxin (reduced form 4:2) in the cytosol. Ferredoxin NADPH linked hydrogenase, encoded by NC_014371_1_540.
- FADH2 + 2 NAD+ + Ferredoxin (reduced form 4:2) <-> FAD + 2 NADH + Ferredoxin (oxidized form 4:2) in the cytosol. NAD:FAD oxidoreductase, encoded by NC_014370_1_1111.
- NADH + 2 Rubredoxin oxidized -> H+ + NAD+ + 2 Rubredoxin reduced in the cytosol. Rubredoxin oxidoreductase, encoded by NC_014371_1_386.
- 4 H+ + O2 + 4 Rubredoxin reduced -> 2 H2O + 4 Rubredoxin oxidized in the cytosol. Rubredoxin oxygen reductase, encoded by NC_014370_1_112 or (NC_014370_1_112 and NC_014371_1_386).

Subsystem: Energy Metabolism